AGORA2 Staphylococcus aureus M0340: Histidine metabolism
Organism: Staphylococcus aureus M0340
17 reactions and 16 genes.

1. ATP phosphoribosyltransferase, EC 2.4.2.17
   ATP + 5-Phospho-alpha-D-ribose 1-diphosphate => Diphosphate + 1-(5-Phosphoribosyl)-ATP  (cytosol)
   Genes: 1157024.3.645_2.peg

2. phosphoribosyl-ATP pyrophosphatase, EC 3.6.1.31
   H2O + 1-(5-Phosphoribosyl)-ATP => H+ + Diphosphate + 1-(5-Phosphoribosyl)-AMP  (cytosol)
   Genes: 1157024.3.637_5_4.peg

3. phosphoribosyl-AMP cyclohydrolase, EC 3.5.4.19
   H2O + 1-(5-Phosphoribosyl)-AMP => 1-(5-Phosphoribosyl)-5-[(5-phosphoribosylamino)methylideneamino]imidazole-4-carboxamide  (cytosol)
   Genes: 1157024.3.637_5_4.peg

4. 1-(5-phosphoribosyl)-5-[(5-phosphoribosylamino)methylideneamino)imidazole-4-carboxamide isomerase, EC 5.3.1.16
   1-(5-Phosphoribosyl)-5-[(5-phosphoribosylamino)methylideneamino]imidazole-4-carboxamide <=> 5-[(5-phospho-1-deoxyribulos-1-ylamino)methylideneamino]-1-(5-phosphoribosyl)imidazole-4-carboxamide  (cytosol)
   Genes: 1157024.3.639_6.peg

5. Imidazole-glycerol-3-phosphate synthase, EC 2.4.2.-
   L-glutamine + 5-[(5-phospho-1-deoxyribulos-1-ylamino)methylideneamino]-1-(5-phosphoribosyl)imidazole-4-carboxamide => 5-Amino-1-(5-Phospho-D-ribosyl)imidazole-4-carboxamide + D-erythro-1-(Imidazol-4-yl)glycerol 3-phosphate + L-glutamate + H+  (cytosol)
   Genes: 1157024.3.640_7.peg

6. imidazoleglycerol-phosphate dehydratase, EC 4.2.1.19
   D-erythro-1-(Imidazol-4-yl)glycerol 3-phosphate => H2O + 3-(Imidazol-4-yl)-2-oxopropyl phosphate  (cytosol)
   Genes: 1157024.3.641_8.peg

7. Histidinol-phosphate aminotransferase (EC 2.6.1.9)
   2-Oxoglutarate + L-Histidinol phosphate <=> L-glutamate + 3-(Imidazol-4-yl)-2-oxopropyl phosphate  (cytosol)
   Genes: SYQ_RS10705 and SYQ_RS06750

8. histidinol-phosphatase, EC 3.1.3.15
   H2O + L-Histidinol phosphate => L-Histidinol + phosphate  (cytosol)

9. histidinol dehydrogenase, EC 1.1.1.23
   H2O + L-Histidinol + 2 NAD+ => 3 H+ + L-histidine + 2 NADH  (cytosol)
   Genes: 1157024.3.643_15.peg

10. Histidase, EC 4.3.1.3
   L-histidine => Ammonium + Urocanate  (cytosol)
   Genes: SYQ_RS06985

11. Urocanase, EC 4.2.1.49
   H2O + Urocanate => 4-Imidazolone-5-propanoate  (cytosol)
   Genes: SYQ_RS04820

12. Imidazolonepropionase, EC 3.5.2.7
   4-Imidazolone-5-propanoate + H2O => N-Formimidoyl-L-glutamate + H+  (cytosol)
   Genes: SYQ_RS04815

13. formimidoylglutamase, EC 3.5.3.8
   N-Formimidoyl-L-glutamate + H2O + H+ => Formamide + L-glutamate  (cytosol)
   Genes: SYQ_RS04835

14. L-histidinol:NAD+ oxidoreductase
   L-Histidinol + NAD+ <=> H+ + L-Histidinal + NADH  (cytosol)
   Genes: SYQ_RS06755

15. L-histidinal:NAD+ oxidoreductase
   H2O + L-Histidinal + NAD+ => 2 H+ + L-histidine + NADH  (cytosol)
   Genes: SYQ_RS06755

16. Imidazole Acetaldeyde Dehydrogenase, EC 1.2.1.3
   H2O + imidazole-4-acetaldehyde + NAD+ => 2 H+ + imidazol-4-ylacetate + NADH  (cytosol)
   Genes: SYQ_RS03655 or SYQ_RS17530

17. iad[c] amidohydrolase, EC 3.5.1.4
   H2O + Indole-3-acetamide => indole-3-acetate + Ammonium  (cytosol)
   Genes: SYQ_RS18070